Pathway: Biosynthesis of amino acids - Cellulosilyticum lentocellum
KEGG pathway cle01230
Organism: Cellulosilyticum lentocellum (Prokaryotes > Bacteria > Clostridia > Cellulosilyticum)
Derived from the reference map by orthology, which does not show that the pathway is active here.
Class: Pathway map

This map presents a modular architecture of the biosynthesis pathways of twenty amino acids, which may be viewed as consisting of the core part and its extensions. The core part is the KEGG module for conversion of three-carbon compounds from glyceraldehyde-3P to pyruvate, together with the pathways around serine and glycine. This KEGG module is the most conserved one in the KEGG MODULE database and is found in almost all the completely sequenced genomes. The extensions are the pathways containing the reaction modules RM001, RM033, RM032, and RM002 for biosynthesis of branched-chain amino acids (left) and basic amino acids (bottom), and the pathways for biosynthesis of histidine and aromatic amino acids (top right). It is interesting to note that the so-called essential amino acids that cannot be synthesized in human and other organisms generally appear in these extensions. Furthermore, the bottom extension of basic amino acids appears to be most divergent containing multiple pathways for lysine biosynthesis and multiple gene sets for arginine biosynthesis.

Valine/isoleucine biosynthesis, pyruvate => valine / 2-oxobutanoate => isoleucine (module M00019, complete in this genome):
Step 1: Pyruvate => (S)-2-Acetolactate. (S)-2-Acetolactate + CO2 <=> 2 Pyruvate (R00226, EC 2.2.1.6). Catalysed by acetolactate synthase I/II/III large subunit: Clole_1708, Clole_2847, Clole_2859; acetolactate synthase I/III small subunit: Clole_2858.
Step 2: (S)-2-Acetolactate <=> 3-Hydroxy-3-methyl-2-oxobutanoic acid (R05071, EC 1.1.1.86). Catalysed by ketol-acid reductoisomerase: Clole_2857.
Step 3: 3-Hydroxy-3-methyl-2-oxobutanoic acid => (R)-2,3-Dihydroxy-3-methylbutanoate. (R)-2,3-Dihydroxy-3-methylbutanoate + NADP+ <=> 3-Hydroxy-3-methyl-2-oxobutanoic acid + NADPH + H+ (R04440, EC 1.1.1.86). Catalysed by ketol-acid reductoisomerase: Clole_2857.
Alternative to steps 2-3: (S)-2-Acetolactate => (R)-2,3-Dihydroxy-3-methylbutanoate. (R)-2,3-Dihydroxy-3-methylbutanoate + NADP+ <=> (S)-2-Acetolactate + NADPH + H+ (R04439, EC 1.1.1.86). Catalysed by ketol-acid reductoisomerase: Clole_2857.
Step 4: (R)-2,3-Dihydroxy-3-methylbutanoate => 3-Methyl-2-oxobutanoic acid. (R)-2,3-Dihydroxy-3-methylbutanoate <=> 3-Methyl-2-oxobutanoic acid + H2O (R04441, EC 4.2.1.9). Catalysed by dihydroxy-acid dehydratase: Clole_2848.
Step 5: 3-Methyl-2-oxobutanoic acid <=> L-Valine. L-Valine + 2-Oxoglutarate <=> 3-Methyl-2-oxobutanoic acid + L-Glutamate (R01214, EC 2.6.1.42). Catalysed by branched-chain amino acid aminotransferase: Clole_2849.
Step 6: New starting compound: 2-Oxobutanoate => (S)-2-Aceto-2-hydroxybutanoate. Pyruvate + 2-Oxobutanoate <=> (S)-2-Aceto-2-hydroxybutanoate + CO2 (R08648, EC 2.2.1.6). Catalysed by acetolactate synthase I/II/III large subunit: Clole_1708, Clole_2847, Clole_2859; acetolactate synthase I/III small subunit: Clole_2858.
Step 7: (S)-2-Aceto-2-hydroxybutanoate <=> (R)-3-Hydroxy-3-methyl-2-oxopentanoate (R05069, EC 1.1.1.86). Catalysed by ketol-acid reductoisomerase: Clole_2857.
Step 8: (R)-3-Hydroxy-3-methyl-2-oxopentanoate => (R)-2,3-Dihydroxy-3-methylpentanoate. (R)-2,3-Dihydroxy-3-methylpentanoate + NADP+ <=> (R)-3-Hydroxy-3-methyl-2-oxopentanoate + NADPH + H+ (R05068, EC 1.1.1.86). Catalysed by ketol-acid reductoisomerase: Clole_2857.
Step 9: (R)-2,3-Dihydroxy-3-methylpentanoate => (S)-3-Methyl-2-oxopentanoic acid. (R)-2,3-Dihydroxy-3-methylpentanoate <=> (S)-3-Methyl-2-oxopentanoic acid + H2O (R05070, EC 4.2.1.9). Catalysed by dihydroxy-acid dehydratase: Clole_2848.
Step 10: (S)-3-Methyl-2-oxopentanoic acid <=> L-Isoleucine. L-Isoleucine + 2-Oxoglutarate <=> (S)-3-Methyl-2-oxopentanoic acid + L-Glutamate (R02199, EC 2.6.1.42). Catalysed by branched-chain amino acid aminotransferase: Clole_2849.

Lysine biosynthesis, DAP aminotransferase pathway, aspartate => lysine (module M00527, complete in this genome):
Step 1: L-Aspartate => 4-Phospho-L-aspartate. ATP + L-Aspartate <=> ADP + 4-Phospho-L-aspartate (R00480, EC 2.7.2.4). Catalysed by aspartate kinase: Clole_1612, Clole_2153.
Step 2: 4-Phospho-L-aspartate => L-Aspartate 4-semialdehyde. L-Aspartate 4-semialdehyde + Orthophosphate + NADP+ <=> 4-Phospho-L-aspartate + NADPH + H+ (R02291, EC 1.2.1.11). Catalysed by aspartate-semialdehyde dehydrogenase: Clole_0587, Clole_4226.
Step 3: L-Aspartate 4-semialdehyde => (2S,4S)-4-Hydroxy-2,3,4,5-tetrahydrodipicolinate. L-Aspartate 4-semialdehyde + Pyruvate <=> (2S,4S)-4-Hydroxy-2,3,4,5-tetrahydrodipicolinate + H2O (R10147, EC 4.3.3.7). Catalysed by 4-hydroxy-tetrahydrodipicolinate synthase: Clole_2633, Clole_2955.
Step 4: (2S,4S)-4-Hydroxy-2,3,4,5-tetrahydrodipicolinate => 2,3,4,5-Tetrahydrodipicolinate. 2,3,4,5-Tetrahydrodipicolinate + NAD+ + H2O <=> (2S,4S)-4-Hydroxy-2,3,4,5-tetrahydrodipicolinate + NADH + H+ (R04198, EC 1.17.1.8). Catalysed by 4-hydroxy-tetrahydrodipicolinate reductase: Clole_2956. Alternatively: 2,3,4,5-Tetrahydrodipicolinate + NADP+ + H2O <=> (2S,4S)-4-Hydroxy-2,3,4,5-tetrahydrodipicolinate + NADPH + H+ (R04199, EC 1.17.1.8). Catalysed by 4-hydroxy-tetrahydrodipicolinate reductase: Clole_2956.
Step 5: 2,3,4,5-Tetrahydrodipicolinate => LL-2,6-Diaminoheptanedioate. LL-2,6-Diaminoheptanedioate + 2-Oxoglutarate <=> 2,3,4,5-Tetrahydrodipicolinate + L-Glutamate + H2O (R07613, EC 2.6.1.83). Catalysed by LL-diaminopimelate aminotransferase: Clole_2032, Clole_4248.
Step 6: LL-2,6-Diaminoheptanedioate <=> meso-2,6-Diaminoheptanedioate (R02735, EC 5.1.1.7). Catalysed by diaminopimelate epimerase: Clole_4247.
Step 7: meso-2,6-Diaminoheptanedioate => L-Lysine. meso-2,6-Diaminoheptanedioate <=> L-Lysine + CO2 (R00451, EC 4.1.1.20). Catalysed by diaminopimelate decarboxylase: Clole_2887.

Histidine biosynthesis, PRPP => histidine (module M00026, complete in this genome):
Step 1: 5-Phospho-alpha-D-ribose 1-diphosphate => 1-(5-Phospho-D-ribosyl)-ATP. 1-(5-Phospho-D-ribosyl)-ATP + Diphosphate <=> ATP + 5-Phospho-alpha-D-ribose 1-diphosphate (R01071, EC 2.4.2.17). Catalysed by ATP phosphoribosyltransferase: Clole_2490; ATP phosphoribosyltransferase regulatory subunit: Clole_2491.
Step 2: 1-(5-Phospho-D-ribosyl)-ATP => Phosphoribosyl-AMP. 1-(5-Phospho-D-ribosyl)-ATP + H2O <=> Phosphoribosyl-AMP + Diphosphate (R04035, EC 3.6.1.31). Catalysed by phosphoribosyl-AMP cyclohydrolase / phosphoribosyl-ATP pyrophosphohydrolase: Clole_2481.
Step 3: Phosphoribosyl-AMP => 5-(5-Phospho-D-ribosylaminoformimino)-1-(5-phosphoribosyl)-imidazole-4-carboxamide. Phosphoribosyl-AMP + H2O <=> 5-(5-Phospho-D-ribosylaminoformimino)-1-(5-phosphoribosyl)-imidazole-4-carboxamide (R04037, EC 3.5.4.19). Catalysed by phosphoribosyl-AMP cyclohydrolase / phosphoribosyl-ATP pyrophosphohydrolase: Clole_2481.
Step 4: 5-(5-Phospho-D-ribosylaminoformimino)-1-(5-phosphoribosyl)-imidazole-4-carboxamide <=> N-(5'-Phospho-D-1'-ribulosylformimino)-5-amino-1-(5''-phospho-D-ribosyl)-4-imidazolecarboxamide (R04640, EC 5.3.1.16). Catalysed by phosphoribosylformimino-5-aminoimidazole carboxamide ribotide isomerase: Clole_2483.
Step 5: N-(5'-Phospho-D-1'-ribulosylformimino)-5-amino-1-(5''-phospho-D-ribosyl)-4-imidazolecarboxamide => D-erythro-1-(Imidazol-4-yl)glycerol 3-phosphate. N-(5'-Phospho-D-1'-ribulosylformimino)-5-amino-1-(5''-phospho-D-ribosyl)-4-imidazolecarboxamide + L-Glutamine <=> D-erythro-1-(Imidazol-4-yl)glycerol 3-phosphate + 1-(5'-Phosphoribosyl)-5-amino-4-imidazolecarboxamide + L-Glutamate (R04558, EC 4.3.2.10). Catalysed by imidazole glycerol-phosphate synthase subunit HisF: Clole_2482; imidazole glycerol-phosphate synthase subunit HisH: Clole_2484.
Step 6: D-erythro-1-(Imidazol-4-yl)glycerol 3-phosphate => 3-(Imidazol-4-yl)-2-oxopropyl phosphate. D-erythro-1-(Imidazol-4-yl)glycerol 3-phosphate <=> 3-(Imidazol-4-yl)-2-oxopropyl phosphate + H2O (R03457, EC 4.2.1.19). Catalysed by imidazoleglycerol-phosphate dehydratase: Clole_2485.
Step 7: 3-(Imidazol-4-yl)-2-oxopropyl phosphate => L-Histidinol phosphate. L-Histidinol phosphate + 2-Oxoglutarate <=> 3-(Imidazol-4-yl)-2-oxopropyl phosphate + L-Glutamate (R03243, EC 2.6.1.9). Catalysed by histidinol-phosphate aminotransferase: Clole_2488.
Step 8: L-Histidinol phosphate => L-Histidinol. L-Histidinol phosphate + H2O <=> L-Histidinol + Orthophosphate (R03013, EC 3.1.3.15). Catalysed by histidinol-phosphatase (PHP family): Clole_2976.
Step 9: L-Histidinol => L-Histidinal. L-Histidinol + NAD+ <=> L-Histidinal + NADH + H+ (R03012, EC 1.1.1.23). Catalysed by histidinol dehydrogenase: Clole_2489.
Step 10: L-Histidinal => L-Histidine. L-Histidinal + H2O + NAD+ <=> L-Histidine + NADH + H+ (R01163, EC 1.1.1.23). Catalysed by histidinol dehydrogenase: Clole_2489.

Shikimate pathway, phosphoenolpyruvate + erythrose-4P => chorismate (module M00022, complete in this genome):
Step 1: Phosphoenolpyruvate + D-Erythrose 4-phosphate => 2-Dehydro-3-deoxy-D-arabino-heptonate 7-phosphate. Phosphoenolpyruvate + D-Erythrose 4-phosphate + H2O <=> 2-Dehydro-3-deoxy-D-arabino-heptonate 7-phosphate + Orthophosphate (R01826, EC 2.5.1.54). Catalysed by 3-deoxy-7-phosphoheptulonate synthase: Clole_0253; 3-deoxy-7-phosphoheptulonate synthase: Clole_0662.
Step 2: 2-Dehydro-3-deoxy-D-arabino-heptonate 7-phosphate => 3-Dehydroquinate. 2-Dehydro-3-deoxy-D-arabino-heptonate 7-phosphate <=> 3-Dehydroquinate + Orthophosphate (R03083, EC 4.2.3.4). Catalysed by 3-dehydroquinate synthase: Clole_4211.
Step 3: 3-Dehydroquinate => 3-Dehydroshikimate. 3-Dehydroquinate <=> 3-Dehydroshikimate + H2O (R03084, EC 4.2.1.10). Catalysed by 3-dehydroquinate dehydratase I: Clole_0550.
Step 4: 3-Dehydroshikimate => Shikimate. Shikimate + NADP+ <=> 3-Dehydroshikimate + NADPH + H+ (R02413, EC 1.1.1.25). Catalysed by shikimate dehydrogenase: Clole_0687.
Step 5: Shikimate => Shikimate 3-phosphate. ATP + Shikimate <=> ADP + Shikimate 3-phosphate (R02412, EC 2.7.1.71). Catalysed by shikimate kinase: Clole_1732.
Step 6: Shikimate 3-phosphate => 5-O-(1-Carboxyvinyl)-3-phosphoshikimate. Phosphoenolpyruvate + Shikimate 3-phosphate <=> Orthophosphate + 5-O-(1-Carboxyvinyl)-3-phosphoshikimate (R03460, EC 2.5.1.19). Catalysed by 3-phosphoshikimate 1-carboxyvinyltransferase: Clole_0533.
Step 7: 5-O-(1-Carboxyvinyl)-3-phosphoshikimate => Chorismate. 5-O-(1-Carboxyvinyl)-3-phosphoshikimate <=> Chorismate + Orthophosphate (R01714, EC 4.2.3.5). Catalysed by chorismate synthase: Clole_2901.

Tryptophan biosynthesis, chorismate => tryptophan (module M00023, complete in this genome):
Step 1: Chorismate => Anthranilate. Chorismate + Ammonia <=> Anthranilate + Pyruvate + H2O (R00985, EC 4.1.3.27). Catalysed by anthranilate synthase component I: Clole_0701; anthranilate synthase component II: Clole_0702. Alternatively: Chorismate + L-Glutamine <=> Anthranilate + Pyruvate + L-Glutamate (R00986, EC 4.1.3.27). Catalysed by anthranilate synthase component I: Clole_0701; anthranilate synthase component II: Clole_0702.
Step 2: Anthranilate => N-(5-Phospho-D-ribosyl)anthranilate. N-(5-Phospho-D-ribosyl)anthranilate + Diphosphate <=> Anthranilate + 5-Phospho-alpha-D-ribose 1-diphosphate (R01073, EC 2.4.2.18). Catalysed by anthranilate phosphoribosyltransferase: Clole_0703.
Step 3: N-(5-Phospho-D-ribosyl)anthranilate <=> 1-(2-Carboxyphenylamino)-1-deoxy-D-ribulose 5-phosphate (R03509, EC 5.3.1.24). Catalysed by phosphoribosylanthranilate isomerase: Clole_0705.
Step 4: 1-(2-Carboxyphenylamino)-1-deoxy-D-ribulose 5-phosphate => Indoleglycerol phosphate. 1-(2-Carboxyphenylamino)-1-deoxy-D-ribulose 5-phosphate <=> Indoleglycerol phosphate + CO2 + H2O (R03508, EC 4.1.1.48). Catalysed by indole-3-glycerol phosphate synthase: Clole_0704.
Step 5: Indoleglycerol phosphate => L-Tryptophan. L-Serine + Indoleglycerol phosphate <=> L-Tryptophan + D-Glyceraldehyde 3-phosphate + H2O (R02722, EC 4.2.1.20). Catalysed by tryptophan synthase alpha chain: Clole_0707; tryptophan synthase beta chain: Clole_0706, Clole_3906.

Glycolysis, core module involving three-carbon compounds (module M00002, complete in this genome):
Step 1: Glycerone phosphate <=> D-Glyceraldehyde 3-phosphate. D-Glyceraldehyde 3-phosphate <=> Glycerone phosphate (R01015, EC 5.3.1.1). Catalysed by triosephosphate isomerase (TIM): Clole_2833.
Step 2: D-Glyceraldehyde 3-phosphate <=> 3-Phospho-D-glyceroyl phosphate. D-Glyceraldehyde 3-phosphate + Orthophosphate + NAD+ <=> 3-Phospho-D-glyceroyl phosphate + NADH + H+ (R01061, EC 1.2.1.12). Catalysed by glyceraldehyde 3-phosphate dehydrogenase (phosphorylating): Clole_2835.
Step 3: 3-Phospho-D-glyceroyl phosphate <=> 3-Phospho-D-glycerate. ATP + 3-Phospho-D-glycerate <=> ADP + 3-Phospho-D-glyceroyl phosphate (R01512, EC 2.7.2.3). Catalysed by phosphoglycerate kinase: Clole_2834.
Step 4: 3-Phospho-D-glycerate <=> 2-Phospho-D-glycerate. 2-Phospho-D-glycerate <=> 3-Phospho-D-glycerate (R01518, EC 5.4.2.12). Catalysed by 2,3-bisphosphoglycerate-independent phosphoglycerate mutase: Clole_2832; 2,3-bisphosphoglycerate-independent phosphoglycerate mutase: Clole_1611.
Step 5: 2-Phospho-D-glycerate <=> Phosphoenolpyruvate. 2-Phospho-D-glycerate <=> Phosphoenolpyruvate + H2O (R00658, EC 4.2.1.11). Catalysed by enolase 1/2/3: Clole_2829.
Step 6: Phosphoenolpyruvate => Pyruvate. ATP + Pyruvate <=> ADP + Phosphoenolpyruvate (R00200, EC 2.7.1.40). Catalysed by pyruvate kinase: Clole_1021, Clole_2251, Clole_2583.

Threonine biosynthesis, aspartate => homoserine => threonine (module M00018, complete in this genome):
Step 1: L-Aspartate => 4-Phospho-L-aspartate. Reaction R00480 (Clole_1612, Clole_2153), as in step 1 of module M00527.
Step 2: 4-Phospho-L-aspartate => L-Aspartate 4-semialdehyde. Reaction R02291 (Clole_0587, Clole_4226), as in step 2 of module M00527.
Step 3: L-Aspartate 4-semialdehyde => L-Homoserine. L-Homoserine + NAD+ <=> L-Aspartate 4-semialdehyde + NADH + H+ (R01773, EC 1.1.1.3). Catalysed by homoserine dehydrogenase: Clole_1610. Alternatively: L-Homoserine + NADP+ <=> L-Aspartate 4-semialdehyde + NADPH + H+ (R01775, EC 1.1.1.3). Catalysed by homoserine dehydrogenase: Clole_1610.
Step 4: L-Homoserine => O-Phospho-L-homoserine. ATP + L-Homoserine <=> ADP + O-Phospho-L-homoserine (R01771, EC 2.7.1.39). Catalysed by homoserine kinase: Clole_1613.
Step 5: O-Phospho-L-homoserine => L-Threonine. O-Phospho-L-homoserine + H2O <=> L-Threonine + Orthophosphate (R01466, EC 4.2.3.1). Catalysed by threonine synthase: Clole_1355.

Ornithine biosynthesis, glutamate => ornithine (module M00028, complete in this genome):
Step 1: L-Glutamate => N-Acetyl-L-glutamate. Acetyl-CoA + L-Glutamate <=> CoA + N-Acetyl-L-glutamate (R00259, EC 2.3.1.1). Catalysed by glutamate N-acetyltransferase / amino-acid N-acetyltransferase: Clole_1391.
Step 2: N-Acetyl-L-glutamate => N-Acetyl-L-glutamate 5-phosphate. ATP + N-Acetyl-L-glutamate <=> ADP + N-Acetyl-L-glutamate 5-phosphate (R02649, EC 2.7.2.8). Catalysed by acetylglutamate kinase: Clole_1392.
Step 3: N-Acetyl-L-glutamate 5-phosphate => N-Acetyl-L-glutamate 5-semialdehyde. N-Acetyl-L-glutamate 5-semialdehyde + Orthophosphate + NADP+ <=> N-Acetyl-L-glutamate 5-phosphate + NADPH + H+ (R03443, EC 1.2.1.38). Catalysed by N-acetyl-gamma-glutamyl-phosphate reductase: Clole_3850.
Step 4: N-Acetyl-L-glutamate 5-semialdehyde => N-Acetylornithine. N-Acetylornithine + 2-Oxoglutarate <=> N-Acetyl-L-glutamate 5-semialdehyde + L-Glutamate (R02283, EC 2.6.1.11). Catalysed by acetylornithine/N-succinyldiaminopimelate aminotransferase: Clole_1393.
Step 5: N-Acetylornithine => L-Ornithine. N-Acetylornithine + L-Glutamate <=> L-Ornithine + N-Acetyl-L-glutamate (R02282, EC 2.3.1.35). Catalysed by glutamate N-acetyltransferase / amino-acid N-acetyltransferase: Clole_1391.

Pentose phosphate pathway, non-oxidative phase, fructose-6P => ribose-5P (module M00007, complete in this genome):
Step 1: D-Fructose 6-phosphate + D-Glyceraldehyde 3-phosphate <=> D-Erythrose 4-phosphate + D-Xylulose 5-phosphate (R01067, EC 2.2.1.1). Catalysed by transketolase: Clole_0569, Clole_3482.
Step 2: D-Erythrose 4-phosphate + D-Fructose 6-phosphate <=> Sedoheptulose 7-phosphate + D-Glyceraldehyde 3-phosphate. Sedoheptulose 7-phosphate + D-Glyceraldehyde 3-phosphate <=> D-Erythrose 4-phosphate + D-Fructose 6-phosphate (R08575, EC 2.2.1.2). Catalysed by transaldolase: Clole_0568.
Step 3: Sedoheptulose 7-phosphate + D-Glyceraldehyde 3-phosphate <=> D-Ribose 5-phosphate + D-Xylulose 5-phosphate (R01641, EC 2.2.1.1). Catalysed by transketolase: Clole_0569, Clole_3482.
Step 4: D-Xylulose 5-phosphate <=> D-Ribulose 5-phosphate. D-Ribulose 5-phosphate <=> D-Xylulose 5-phosphate (R01529, EC 5.1.3.1). Catalysed by ribulose-phosphate 3-epimerase: Clole_1781.
Step 5: D-Ribulose 5-phosphate <=> D-Ribose 5-phosphate. D-Ribose 5-phosphate <=> D-Ribulose 5-phosphate (R01056, EC 5.3.1.6). Catalysed by ribose 5-phosphate isomerase B: Clole_3683.

Serine biosynthesis, glycerate-3P => serine (module M00020, complete in this genome):
Step 1: 3-Phospho-D-glycerate <=> 3-Phosphonooxypyruvate. 3-Phospho-D-glycerate + NAD+ <=> 3-Phosphonooxypyruvate + NADH + H+ (R01513, EC 1.1.1.95). Catalysed by D-3-phosphoglycerate dehydrogenase / 2-oxoglutarate reductase: Clole_2083.
Step 2: 3-Phosphonooxypyruvate <=> O-Phospho-L-serine. O-Phospho-L-serine + 2-Oxoglutarate <=> 3-Phosphonooxypyruvate + L-Glutamate (R04173, EC 2.6.1.52). Catalysed by phosphoserine aminotransferase: Clole_2082.
Step 3: O-Phospho-L-serine => L-Serine. O-Phospho-L-serine + H2O <=> L-Serine + Orthophosphate (R00582, EC 3.1.3.3). Catalysed by phosphoserine phosphatase: Clole_3957.

Citrate cycle, first carbon oxidation, oxaloacetate => 2-oxoglutarate (module M00010, complete in this genome):
Step 1: Oxaloacetate + Acetyl-CoA => Citrate. Citrate + CoA <=> Acetyl-CoA + H2O + Oxaloacetate (R00351, EC 2.3.3.1, 2.3.3.3). Catalysed by citrate synthase: Clole_1766; citrate (Re)-synthase: Clole_1325.
Step 2: Citrate => Isocitrate. Citrate <=> cis-Aconitate + H2O (R01325, EC 4.2.1.3). Catalysed by aconitate hydratase: Clole_3688. Then: Isocitrate <=> cis-Aconitate + H2O (R01900, EC 4.2.1.3). Catalysed by aconitate hydratase: Clole_3688. Alternatively: Citrate <=> Isocitrate (R01324, EC 4.2.1.3). Catalysed by aconitate hydratase: Clole_3688.
Step 3: Isocitrate => 2-Oxoglutarate. Isocitrate + NAD+ <=> 2-Oxoglutarate + CO2 + NADH + H+ (R00709, EC 1.1.1.41). Catalysed by isocitrate dehydrogenase (NAD+): Clole_1326.

Proline biosynthesis, glutamate => proline (module M00015, complete in this genome):
Step 1: L-Glutamate => L-Glutamyl 5-phosphate. ATP + L-Glutamate <=> ADP + L-Glutamyl 5-phosphate (R00239, EC 2.7.2.11). Catalysed by glutamate 5-kinase: Clole_2383.
Step 2: L-Glutamyl 5-phosphate => L-Glutamate 5-semialdehyde. L-Glutamate 5-semialdehyde + Orthophosphate + NADP+ <=> L-Glutamyl 5-phosphate + NADPH + H+ (R03313, EC 1.2.1.41). Catalysed by glutamate-5-semialdehyde dehydrogenase: Clole_2984.
Step 3: L-Glutamate 5-semialdehyde => (S)-1-Pyrroline-5-carboxylate. L-Glutamate 5-semialdehyde <=> (S)-1-Pyrroline-5-carboxylate + H2O (R03314). Non-enzymatic.
Step 4: (S)-1-Pyrroline-5-carboxylate => L-Proline. L-Proline + NADP+ <=> (S)-1-Pyrroline-5-carboxylate + NADPH + H+ (R01251, EC 1.5.1.2). Catalysed by pyrroline-5-carboxylate reductase: Clole_1602.

Arginine biosynthesis, ornithine => arginine (module M00844, complete in this genome):
Step 1: Carbamoyl phosphate + L-Ornithine => L-Citrulline. Carbamoyl phosphate + L-Ornithine <=> Orthophosphate + L-Citrulline (R01398, EC 2.1.3.3). Catalysed by ornithine carbamoyltransferase: Clole_2081.
Step 2: L-Citrulline + L-Aspartate => N-(L-Arginino)succinate. ATP + L-Citrulline + L-Aspartate <=> AMP + Diphosphate + N-(L-Arginino)succinate (R01954, EC 6.3.4.5). Catalysed by argininosuccinate synthase: Clole_2472.
Step 3: N-(L-Arginino)succinate => L-Arginine + Fumarate. N-(L-Arginino)succinate <=> Fumarate + L-Arginine (R01086, EC 4.3.2.1). Catalysed by argininosuccinate lyase: Clole_2473.

Cysteine biosynthesis, serine => cysteine (module M00021, complete in this genome):
Step 1: L-Serine => O-Acetyl-L-serine. L-Serine + Acetyl-CoA <=> O-Acetyl-L-serine + CoA (R00586, EC 2.3.1.30). Catalysed by serine O-acetyltransferase: Clole_1347, Clole_1507.
Step 2: O-Acetyl-L-serine + Hydrogen sulfide => L-Cysteine. O-Acetyl-L-serine + Hydrogen sulfide <=> L-Cysteine + Acetate (R00897, EC 2.5.1.47). Catalysed by cysteine synthase: Clole_1506, Clole_1686, Clole_4171.

Methionine biosynthesis, aspartate => homoserine => methionine (module M00017, partly present):
Step 1: L-Aspartate => 4-Phospho-L-aspartate. Reaction R00480 (Clole_1612, Clole_2153), as in step 1 of module M00527.
Step 2: 4-Phospho-L-aspartate => L-Aspartate 4-semialdehyde. Reaction R02291 (Clole_0587, Clole_4226), as in step 2 of module M00527.
Step 3: L-Aspartate 4-semialdehyde => L-Homoserine. Reaction R01773 (Clole_1610), as in step 3 of module M00018. Alternatively: Reaction R01775 (Clole_1610), as in step 3 of module M00018.
Step 4: L-Homoserine => O-Succinyl-L-homoserine. Succinyl-CoA + L-Homoserine <=> CoA + O-Succinyl-L-homoserine (R01777, EC 2.3.1.46). Catalysed by homoserine O-succinyltransferase/O-acetyltransferase: Clole_2882.
Step 5: O-Succinyl-L-homoserine => L-Cystathionine. Reaction R03260. No gene is listed for this step.
Step 6: From the product of step 3: L-Homoserine => O-Phospho-L-homoserine. Reaction R01771 (Clole_1613), as in step 4 of module M00018.
Step 7: O-Phospho-L-homoserine => L-Cystathionine. Reaction R13363. No gene is listed for this step.
Step 8: L-Cystathionine => L-Homocysteine. L-Cystathionine + H2O <=> L-Homocysteine + Ammonia + Pyruvate (R01286, EC 4.4.1.13). Catalysed by cysteine-S-conjugate beta-lyase: Clole_4170; cysteine-S-conjugate beta-lyase: Clole_0470.
Step 9: L-Homocysteine => L-Methionine. 5-Methyltetrahydrofolate + L-Homocysteine <=> Tetrahydrofolate + L-Methionine (R00946, EC 2.1.1.13). Catalysed by 5-methyltetrahydrofolate--homocysteine methyltransferase: Clole_2700, Clole_3632.

Phenylalanine biosynthesis, chorismate => phenylpyruvate => phenylalanine (module M00024, partly present):
Step 1: Chorismate <=> Prephenate (R01715, EC 5.4.99.5). Catalysed by chorismate mutase: Clole_2264; chorismate mutase: Clole_1609; chorismate mutase / prephenate dehydratase: Clole_0663.
Step 2: Prephenate => Phenylpyruvate. Prephenate <=> Phenylpyruvate + H2O + CO2 (R01373, EC 4.2.1.51). Catalysed by chorismate mutase / prephenate dehydratase: Clole_0663.
Step 3: Phenylpyruvate => L-Phenylalanine. L-Phenylalanine + 2-Oxoglutarate <=> Phenylpyruvate + L-Glutamate (R00694, EC 2.6.1.1, 2.6.1.9). Catalysed by histidinol-phosphate aminotransferase: Clole_2488; aspartate aminotransferase: Clole_3433.

Tyrosine biosynthesis, chorismate => HPP => tyrosine (module M00025, partly present):
Step 1: Chorismate => Prephenate. Reaction R01715 (Clole_2264, Clole_1609, Clole_0663), as in step 1 of module M00024.
Step 2: Prephenate => 3-(4-Hydroxyphenyl)pyruvate. Prephenate + NAD+ <=> 3-(4-Hydroxyphenyl)pyruvate + CO2 + NADH + H+ (R01728, EC 1.3.1.12). Catalysed by prephenate dehydrogenase: Clole_2602.
Step 3: 3-(4-Hydroxyphenyl)pyruvate => L-Tyrosine. L-Tyrosine + 2-Oxoglutarate <=> 3-(4-Hydroxyphenyl)pyruvate + L-Glutamate (R00734, EC 2.6.1.1, 2.6.1.9). Catalysed by histidinol-phosphate aminotransferase: Clole_2488; aspartate aminotransferase: Clole_3433.

Cysteine biosynthesis, methionine => cysteine (module M00609, partly present):
Step 1: L-Methionine => S-Adenosyl-L-methionine. Orthophosphate + Diphosphate + S-Adenosyl-L-methionine <=> ATP + L-Methionine + H2O (R00177, EC 2.5.1.6). Catalysed by S-adenosylmethionine synthetase: Clole_3603.
Step 2: S-Adenosyl-L-methionine => S-Adenosyl-L-homocysteine. Reaction R10404. No gene is listed for this step.
Step 3: S-Adenosyl-L-homocysteine => S-Ribosyl-L-homocysteine. S-Adenosyl-L-homocysteine + H2O <=> S-Ribosyl-L-homocysteine + Adenine (R00194, EC 3.2.2.9). Catalysed by adenosylhomocysteine nucleosidase: Clole_1057.
Step 4: S-Ribosyl-L-homocysteine => L-Homocysteine. S-Ribosyl-L-homocysteine <=> (S)-4,5-Dihydroxypentane-2,3-dione + L-Homocysteine (R01291, EC 4.4.1.21). Catalysed by S-ribosylhomocysteine lyase: Clole_2992.
Step 5: L-Homocysteine => L-Cystathionine. Reaction R10305. No gene is listed for this step.
Step 6: L-Cystathionine => L-Cysteine. Reaction R01001. No gene is listed for this step.

Formaldehyde assimilation, ribulose monophosphate pathway (module M00345, partly present):
Step 1: D-Ribulose 5-phosphate + Formaldehyde <=> D-arabino-Hex-3-ulose 6-phosphate. Reaction R05338. No gene is listed for this step.
Step 2: D-arabino-Hex-3-ulose 6-phosphate <=> D-Fructose 6-phosphate. Reaction R05339. No gene is listed for this step.
Step 3: D-Fructose 6-phosphate <=> D-Fructose 1,6-bisphosphate. ATP + D-Fructose 6-phosphate <=> ADP + D-Fructose 1,6-bisphosphate (R00756, EC 2.7.1.11). Catalysed by 6-phosphofructokinase 1: Clole_2584; ATP-dependent phosphofructokinase / diphosphate-dependent phosphofructokinase: Clole_2600.
Step 4: D-Fructose 1,6-bisphosphate <=> D-Glyceraldehyde 3-phosphate. D-Fructose 1,6-bisphosphate <=> Glycerone phosphate + D-Glyceraldehyde 3-phosphate (R01068, EC 4.1.2.13). Catalysed by fructose-bisphosphate aldolase, class II: Clole_1453.

Further reactions:
N-Succinyl-2-L-amino-6-oxoheptanedioate => N-Succinyl-LL-2,6-diaminoheptanedioate. N-Succinyl-LL-2,6-diaminoheptanedioate + 2-Oxoglutarate <=> N-Succinyl-2-L-amino-6-oxoheptanedioate + L-Glutamate (R04475, EC 2.6.1.17). Catalysed by acetylornithine/N-succinyldiaminopimelate aminotransferase: Clole_1393.
L-2-Amino-6-oxoheptanedioate => meso-2,6-Diaminoheptanedioate. meso-2,6-Diaminoheptanedioate + NADP+ + H2O <=> L-2-Amino-6-oxoheptanedioate + Ammonia + NADPH + H+ (R02755, EC 1.4.1.16). Catalysed by diaminopimelate dehydrogenase: Clole_2654.
L-Threonine => 2-Oxobutanoate. L-Threonine <=> 2-Oxobutanoate + Ammonia (R00996, EC 4.3.1.19). Catalysed by threonine dehydratase: Clole_1253.
(R)-2-Methylmalate => 2-Methylmaleate. (R)-2-Methylmalate <=> 2-Methylmaleate + H2O (R03896, EC 4.2.1.35). Catalysed by 3-isopropylmalate/(R)-2-methylmalate dehydratase small subunit: Clole_2852.
2-Methylmaleate => D-erythro-3-Methylmalate. 2-Methylmaleate + H2O <=> D-erythro-3-Methylmalate (R03898, EC 4.2.1.35). Catalysed by 3-isopropylmalate/(R)-2-methylmalate dehydratase small subunit: Clole_2852.
D-erythro-3-Methylmalate => 2-Oxobutanoate. 2-Oxobutanoate + CO2 + NADH + H+ <=> D-erythro-3-Methylmalate + NAD+ (R00994, EC 1.1.1.85). Catalysed by 3-isopropylmalate dehydrogenase: Clole_2850.
L-Arogenate => L-Phenylalanine. L-Arogenate <=> L-Phenylalanine + H2O + CO2 (R00691, EC 4.2.1.51). Catalysed by chorismate mutase / prephenate dehydratase: Clole_0663.
D-Ribose 5-phosphate => 5-Phospho-alpha-D-ribose 1-diphosphate. ATP + D-Ribose 5-phosphate <=> AMP + 5-Phospho-alpha-D-ribose 1-diphosphate (R01049, EC 2.7.6.1). Catalysed by ribose-phosphate pyrophosphokinase: Clole_1101, Clole_1541.
3-Methyl-2-oxobutanoic acid => alpha-Isopropylmalate. alpha-Isopropylmalate + CoA <=> Acetyl-CoA + 3-Methyl-2-oxobutanoic acid + H2O (R01213, EC 2.3.3.13). Catalysed by 2-isopropylmalate synthase: Clole_0110, Clole_2855, Clole_2856.
alpha-Isopropylmalate => (2R,3S)-3-Isopropylmalate. (2R,3S)-3-Isopropylmalate <=> alpha-Isopropylmalate (R10170, EC 4.2.1.33). Catalysed by 3-isopropylmalate/(R)-2-methylmalate dehydratase small subunit: Clole_2852.
(2R,3S)-3-Isopropylmalate => 4-Methyl-2-oxopentanoate. (2R,3S)-3-Isopropylmalate + NAD+ <=> 4-Methyl-2-oxopentanoate + CO2 + NADH + H+ (R10052, EC 1.1.1.85). Catalysed by 3-isopropylmalate dehydrogenase: Clole_2850.
L-Aspartate <=> Oxaloacetate. L-Aspartate + 2-Oxoglutarate <=> Oxaloacetate + L-Glutamate (R00355, EC 2.6.1.1). Catalysed by aspartate aminotransferase: Clole_3433.
L-Aspartate => L-Alanine. L-Aspartate <=> L-Alanine + CO2 (R00397, EC 4.1.1.12). Catalysed by aspartate 4-decarboxylase: Clole_2227.
L-Aspartate => L-Asparagine. ATP + L-Aspartate + Ammonia <=> AMP + Diphosphate + L-Asparagine (R00483, EC 6.3.1.1). Catalysed by aspartate--ammonia ligase: Clole_1688.
L-Aspartate => L-Asparagine. ATP + L-Aspartate + L-Glutamine + H2O <=> AMP + Diphosphate + L-Asparagine + L-Glutamate (R00578, EC 6.3.5.4). Catalysed by asparagine synthase (glutamine-hydrolysing): Clole_1047, Clole_3703.
L-Glutamate => L-Glutamine. ATP + L-Glutamate + Ammonia <=> ADP + Orthophosphate + L-Glutamine (R00253, EC 6.3.1.2). Catalysed by glutamine synthetase: Clole_2194, Clole_4238, Clole_4245.
L-Glutamine => L-Glutamate. 2 L-Glutamate + NADP+ <=> L-Glutamine + 2-Oxoglutarate + NADPH + H+ (R00114, EC 1.4.1.13). Catalysed by glutamate synthase (NADPH) large chain: Clole_4244; glutamate synthase (NADPH) small chain: Clole_0136, Clole_0612, Clole_4243.
L-Threonine <=> Glycine. L-Threonine <=> Glycine + Acetaldehyde (R00751, EC 4.1.2.48). Catalysed by threonine aldolase: Clole_3099.
Glycine <=> L-Serine. 5,10-Methylenetetrahydrofolate + Glycine + H2O <=> Tetrahydrofolate + L-Serine (R00945, EC 2.1.2.1). Catalysed by glycine hydroxymethyltransferase: Clole_1269.
L-Serine => Pyruvate. L-Serine <=> Pyruvate + Ammonia (R00220, EC 4.3.1.17, 4.3.1.19). Catalysed by L-serine dehydratase: Clole_1893, Clole_1894, Clole_2661, Clole_2662; threonine dehydratase: Clole_1253.
(S)-1-Pyrroline-5-carboxylate => L-Proline. L-Proline + NAD+ <=> (S)-1-Pyrroline-5-carboxylate + NADH + H+ (R01248, EC 1.5.1.2). Catalysed by pyrroline-5-carboxylate reductase: Clole_1602.
O-Phospho-L-serine => L-Cysteine. O-Phospho-L-serine + Hydrogen sulfide <=> L-Cysteine + Orthophosphate (R07274, EC 2.5.1.47). Catalysed by cysteine synthase: Clole_1506, Clole_1686, Clole_4171.
L-Histidinol => L-Histidine. L-Histidinol + 2 NAD+ + H2O <=> L-Histidine + 2 NADH + 2 H+ (R01158, EC 1.1.1.23). Catalysed by histidinol dehydrogenase: Clole_2489.
L-Leucine <=> 4-Methyl-2-oxopentanoate. L-Leucine + 2-Oxoglutarate <=> 4-Methyl-2-oxopentanoate + L-Glutamate (R01090, EC 2.6.1.42). Catalysed by branched-chain amino acid aminotransferase: Clole_2849.

Modules complete in this genome:
Lysine biosynthesis, DAP dehydrogenase pathway, aspartate => lysine (M00526)
Lysine biosynthesis, DAP aminotransferase pathway, aspartate => lysine (M00527)
Valine/isoleucine biosynthesis, pyruvate => valine / 2-oxobutanoate => isoleucine (M00019)
Serine biosynthesis, glycerate-3P => serine (M00020)
Cysteine biosynthesis, serine => cysteine (M00021)
Shikimate pathway, phosphoenolpyruvate + erythrose-4P => chorismate (M00022)
Tryptophan biosynthesis, chorismate => tryptophan (M00023)
Histidine biosynthesis, PRPP => histidine (M00026)
Ornithine biosynthesis, glutamate => ornithine (M00028)
Citrate cycle, first carbon oxidation, oxaloacetate => 2-oxoglutarate (M00010)
Glycolysis, core module involving three-carbon compounds (M00002)
PRPP biosynthesis, ribose-5P => PRPP (M00005)
Pentose phosphate pathway, non-oxidative phase, fructose-6P => ribose-5P (M00007)
Proline biosynthesis, glutamate => proline (M00015)
Threonine biosynthesis, aspartate => homoserine => threonine (M00018)
Isoleucine biosynthesis, threonine => 2-oxobutanoate => isoleucine (M00570)
Arginine biosynthesis, ornithine => arginine (M00844)
